Aminobenzoate degradation in Klebsiella michiganensis
Subsystem of 1134687.230 (emmamglass/ProbioticsAndWomensHealth), a genome-scale metabolic model of Klebsiella michiganensis. It holds 11 reactions and 23 genes.
The model file names no subsystems; reactions are grouped by the subsystem or pathway that their identifiers have in BiGG, VMH, KEGG or MetaCyc, so a group may be only a fragment of its pathway.
The model names genes by KEGG entries, such as kox:KOX_16295. These are probably homologs, not this organism's own genes.

- Benzoyl phosphate + H2O => Benzoate + Phosphate + H+ in the cytosol. Benzoyl phosphate phosphohydrolase (EC 3.6.1.7), encoded by kox:KOX_16295 or pecq:AD017_30410.
- (S)-Mandelate + FMN <=> Benzoylformate + FMNH2 in the cytosol. (S)-2-Hydroxy-2-Phenylacetate:Acceptor 2-Oxidoreductase (EC 1.1.99.31), encoded by bhm:D558_0941.
- Benzoylformate + H+ => CO2 + Benzaldehyde in the cytosol. Benzoylformate Carboxy-Lyase (Benzaldehyde-Forming) (EC 4.1.1.7), no gene assigned.
- 4-Hydroxybenzoate + H+ => Phenol + CO2 in the cytosol. 4-Hydroxybenzoate Carboxy-Lyase (Phenol-Forming) (EC 4.1.1.61), encoded by kox:KOX_01000 or kox:KOX_01005 or koe:A225_4211 or kox:KOX_00995.
- Cyanobenzene + H2O <=> Benzamide in the cytosol. benzamide hydro-lyase (EC 4.2.1.84), encoded by koe:A225_2967 or kox:KOX_20500 or paut:Pdca_63250.
- Benzamide + H2O => NH3 + Benzoate in the cytosol. Acylamide aminohydrolase (EC 3.5.1.4), encoded by koc:AB185_32610 or lxl:KDY119_03100 or lagg:B0E33_10030 or mvq:MYVA_1393 or koc:AB185_28430 or koc:AB185_22745.
- o-Nitrobenzoate + 2 NADPH + 2 H+ <=> o-Hydroxylaminobenzoate + H2O + 2 NADP in the cytosol. rxn07541 (EC 1.7.1.-), encoded by ag:BAF56676.
- Anthranilyl-CoA + 2 NADPH + O2 + 2 H+ => 2-Amino-5-oxo-cyclohex-1-enecarboxy-CoA + H2O + 2 NADP in the cytosol. anthranilyl-CoA,NADH:oxygen oxidoreductase (de-aromatizing) (EC 1.14.13.40), encoded by mrm:A7982_12512 or serw:FY030_15410.
- 2 NADH + O2 + 2 H+ + Anthranilyl-CoA => 2-Amino-5-oxo-cyclohex-1-enecarboxy-CoA + H2O + 2 NAD in the cytosol. anthranilyl-CoA,NADH:oxygen oxidoreductase (de-aromatizing) (EC 1.14.13.40), encoded by mrm:A7982_12512 or serw:FY030_15410.
- Vanillin + H2O + NAD <=> NADH + 2 H+ + Vanillate in the cytosol. vanillin:NAD oxidoreductase (EC 1.2.1.67), encoded by phr:C6569_00880 or pstg:E8M01_18255.
- Vanillate + NADH + O2 + H+ => H2O + NAD + Formaldehyde + Protocatechuate in the cytosol. vanillate:oxygen oxidoreductase (demethylating) (EC 1.14.13.82), encoded by kll:BJF97_10995 or mmt:Metme_3553.

Genes: kox:KOX_16295, pecq:AD017_30410, koc:AB185_32610, lxl:KDY119_03100, lagg:B0E33_10030, mvq:MYVA_1393, koc:AB185_28430, koc:AB185_22745, bhm:D558_0941, kox:KOX_01000, kox:KOX_01005, koe:A225_4211, kox:KOX_00995, koe:A225_2967, kox:KOX_20500, paut:Pdca_63250, ag:BAF56676, mrm:A7982_12512, serw:FY030_15410, kll:BJF97_10995, mmt:Metme_3553, phr:C6569_00880, pstg:E8M01_18255